Pathway: Aminoacyl-tRNA biosynthesis - Rhodococcus sp. P1Y
KEGG pathway rhop00970
Organism: Rhodococcus sp. P1Y (Prokaryotes > Bacteria > Actinomycetota > Rhodococcus)
Derived from the reference map by orthology, which does not show that the pathway is active here.
Class: Genetic Information Processing > Translation

[Reactions]
  L-Tyrosine => L-Tyrosyl-tRNA(Tyr). ATP + L-Tyrosine + tRNA(Tyr) <=> AMP + Diphosphate + L-Tyrosyl-tRNA(Tyr) (R02918, EC 6.1.1.1). Catalysed by tyrosyl-tRNA synthetase: D8W71_18055.
  L-Alanine => L-Alanyl-tRNA. ATP + L-Alanine + tRNA(Ala) <=> AMP + Diphosphate + L-Alanyl-tRNA (R03038, EC 6.1.1.7). Catalysed by alanyl-tRNA synthetase: D8W71_16405, D8W71_17155.
  L-Arginine => L-Arginyl-tRNA(Arg). ATP + L-Arginine + tRNA(Arg) <=> AMP + Diphosphate + L-Arginyl-tRNA(Arg) (R03646, EC 6.1.1.19). Catalysed by arginyl-tRNA synthetase: D8W71_22915.
  L-Asparaginyl-tRNA(Asn) => L-Aspartyl-tRNA(Asn). L-Asparaginyl-tRNA(Asn) + L-Glutamate + Orthophosphate + ADP <=> L-Aspartyl-tRNA(Asn) + L-Glutamine + ATP + H2O (R04212, EC 6.3.5.6). Catalysed by aspartyl-tRNA(Asn)/glutamyl-tRNA(Gln) amidotransferase subunit A: D8W71_07765, D8W71_12970, gatA (D8W71_14645); aspartyl-tRNA(Asn)/glutamyl-tRNA(Gln) amidotransferase subunit B: gatB (D8W71_14685); aspartyl-tRNA(Asn)/glutamyl-tRNA(Gln) amidotransferase subunit C: gatC (D8W71_14640).
  L-Cysteine => L-Cysteinyl-tRNA(Cys). ATP + L-Cysteine + tRNA(Cys) <=> AMP + Diphosphate + L-Cysteinyl-tRNA(Cys) (R03650, EC 6.1.1.16). Catalysed by cysteinyl-tRNA synthetase: D8W71_27085.
  Glutaminyl-tRNA => L-Glutamyl-tRNA(Gln). Glutaminyl-tRNA + L-Glutamate + Orthophosphate + ADP <=> L-Glutamyl-tRNA(Gln) + L-Glutamine + ATP + H2O (R03905, EC 6.3.5.7). Catalysed by aspartyl-tRNA(Asn)/glutamyl-tRNA(Gln) amidotransferase subunit A: D8W71_07765, D8W71_12970, gatA; aspartyl-tRNA(Asn)/glutamyl-tRNA(Gln) amidotransferase subunit B: gatB; aspartyl-tRNA(Asn)/glutamyl-tRNA(Gln) amidotransferase subunit C: gatC.
  Glycine => Glycyl-tRNA(Gly). ATP + Glycine + tRNA(Gly) <=> AMP + Diphosphate + Glycyl-tRNA(Gly) (R03654, EC 6.1.1.14). Catalysed by glycyl-tRNA synthetase: D8W71_19590.
  L-Histidine => L-Histidyl-tRNA(His). ATP + L-Histidine + tRNA(His) <=> AMP + Diphosphate + L-Histidyl-tRNA(His) (R03655, EC 6.1.1.21). Catalysed by histidyl-tRNA synthetase: D8W71_16335.
  L-Isoleucine => L-Isoleucyl-tRNA(Ile). ATP + L-Isoleucine + tRNA(Ile) <=> AMP + Diphosphate + L-Isoleucyl-tRNA(Ile) (R03656, EC 6.1.1.5). Catalysed by isoleucyl-tRNA synthetase: D8W71_18675.
  L-Leucine => L-Leucyl-tRNA. ATP + L-Leucine + tRNA(Leu) <=> AMP + Diphosphate + L-Leucyl-tRNA (R03657, EC 6.1.1.4). Catalysed by leucyl-tRNA synthetase: D8W71_03780.
  L-Lysine => L-Lysyl-tRNA. ATP + L-Lysine + tRNA(Lys) <=> AMP + Diphosphate + L-Lysyl-tRNA (R03658, EC 6.1.1.6). Catalysed by lysyl-tRNA synthetase, class II: lysX (D8W71_03350), lysS (D8W71_27165).
  L-Methionine => L-Methionyl-tRNA. ATP + L-Methionine + tRNA(Met) <=> AMP + Diphosphate + L-Methionyl-tRNA (R03659, EC 6.1.1.10). Catalysed by methionyl-tRNA synthetase: D8W71_10945.
  L-Methionyl-tRNA + 10-Formyltetrahydrofolate <=> Tetrahydrofolate + N-Formylmethionyl-tRNA (R03940, EC 2.1.2.9). Catalysed by methionyl-tRNA formyltransferase: D8W71_09135, D8W71_16535.
  L-Phenylalanine => L-Phenylalanyl-tRNA(Phe). ATP + L-Phenylalanine + tRNA(Phe) <=> AMP + Diphosphate + L-Phenylalanyl-tRNA(Phe) (R03660, EC 6.1.1.20). Catalysed by phenylalanyl-tRNA synthetase alpha chain: D8W71_18140; phenylalanyl-tRNA synthetase beta chain: D8W71_18135.
  L-Proline => L-Prolyl-tRNA(Pro). ATP + L-Proline + tRNA(Pro) <=> AMP + Diphosphate + L-Prolyl-tRNA(Pro) (R03661, EC 6.1.1.15). Catalysed by prolyl-tRNA synthetase: D8W71_15270.
  L-Serine => L-Seryl-tRNA(Ser). ATP + L-Serine + tRNA(Ser) <=> AMP + Diphosphate + L-Seryl-tRNA(Ser) (R03662, EC 6.1.1.11). Catalysed by seryl-tRNA synthetase: D8W71_02670.
  L-Threonine => L-Threonyl-tRNA(Thr). ATP + L-Threonine + tRNA(Thr) <=> AMP + Diphosphate + L-Threonyl-tRNA(Thr) (R03663, EC 6.1.1.3). Catalysed by threonyl-tRNA synthetase: thrS (D8W71_03130), D8W71_16220.
  L-Tryptophan => L-Tryptophanyl-tRNA(Trp). ATP + L-Tryptophan + tRNA(Trp) <=> AMP + Diphosphate + L-Tryptophanyl-tRNA(Trp) (R03664, EC 6.1.1.2). Catalysed by tryptophanyl-tRNA synthetase: trpS (D8W71_13365).
  L-Valine => L-Valyl-tRNA(Val). ATP + L-Valine + tRNA(Val) <=> AMP + Diphosphate + L-Valyl-tRNA(Val) (R03665, EC 6.1.1.9). Catalysed by valyl-tRNA synthetase: D8W71_19975.
  L-Aspartate => L-Aspartyl-tRNA(Asp). tRNA(Asp) + L-Aspartate + ATP <=> L-Aspartyl-tRNA(Asp) + Diphosphate + AMP (R05577, EC 6.1.1.12). Catalysed by aspartyl-tRNA synthetase: aspS (D8W71_16360).
  L-Glutamate => L-Glutamyl-tRNA(Glu). tRNA(Glu) + L-Glutamate + ATP <=> L-Glutamyl-tRNA(Glu) + Diphosphate + AMP (R05578, EC 6.1.1.17). Catalysed by glutamyl-tRNA synthetase: D8W71_01115, D8W71_14745.
  L-Serine => L-Seryl-tRNA(Sec). ATP + L-Serine + tRNA(Sec) <=> AMP + Diphosphate + L-Seryl-tRNA(Sec) (R08218, EC 6.1.1.11). Catalysed by seryl-tRNA synthetase: D8W71_02670.

[Other genes on the map]
  D8W71_03540: tRNA-Ala [K14218]
  D8W71_10845: tRNA-Ala [K14218]
  D8W71_14405: tRNA-Ala [K14218]
  D8W71_02300: tRNA-Arg [K14219]
  D8W71_10330: tRNA-Arg [K14219]
  D8W71_20185: tRNA-Arg [K14219]
  D8W71_22930: tRNA-Arg [K14219]
  D8W71_19535: tRNA-Asn [K14220]
  D8W71_09575: tRNA-Asp [K14221]
  D8W71_16200: tRNA-Cys [K14222]
  D8W71_23025: tRNA-Cys [K14222]
  D8W71_11105: tRNA-Gln [K14223]
  D8W71_14760: tRNA-Gln [K14223]
  D8W71_09570: tRNA-Glu [K14224]
  D8W71_14765: tRNA-Glu [K14224]
  D8W71_06110: tRNA-Gly [K14225]
  D8W71_16205: tRNA-Gly [K14225]
  D8W71_20055: tRNA-Gly [K14225]
  D8W71_20255: tRNA-His [K14226]
  D8W71_03545: tRNA-Ile [K14227]
  D8W71_03415: tRNA-Leu [K14228]
  D8W71_11180: tRNA-Leu [K14228]
  D8W71_16875: tRNA-Leu [K14228]
  D8W71_18310: tRNA-Leu [K14228]
  D8W71_21355: tRNA-Leu [K14228]
  D8W71_09550: tRNA-Lys [K14229]
  D8W71_21305: tRNA-Lys [K14229]
  D8W71_04860: tRNA-Met [K14230]
  D8W71_14275: tRNA-Met [K14230]
  D8W71_19370: tRNA-Met [K14230]
  D8W71_24875: tRNA-Met [K14230]
  D8W71_09580: tRNA-Phe [K14231]
  D8W71_00755: tRNA-Pro [K14232]
  D8W71_17950: tRNA-Pro [K14232]
  D8W71_20050: tRNA-Pro [K14232]
  D8W71_01090: tRNA-Ser [K14233]
  D8W71_01205: tRNA-Ser [K14233]
  D8W71_02305: tRNA-Ser [K14233]
  D8W71_02360: tRNA-Ser [K14233]
  D8W71_00535: tRNA-Thr [K14234]
  D8W71_07680: tRNA-Thr [K14234]
  D8W71_24880: tRNA-Thr [K14234]
  D8W71_24855: tRNA-Trp [K14235]
  D8W71_24885: tRNA-Tyr [K14236]
  D8W71_16195: tRNA-Val [K14237]
  D8W71_16210: tRNA-Val [K14237]
  D8W71_19295: tRNA-Val [K14237]
